One subsystem of 525284.18 (emmamglass/bacterialvaginosis_interactions), a genome-scale metabolic model of Gardnerella vaginalis ATCC 14019: 7 reactions and 6 genes.
The model file names no subsystems; reactions are grouped by the subsystem or pathway that their identifiers have in BiGG, VMH, KEGG or MetaCyc, so a group may be only a fragment of its pathway.
Gene identifiers with a prefix, such as tts:Ththe16_1193, appear to be sequence matches in KEGG and can belong to other species.

- ps_BS + H+ ⇌ Phosphatidylethanolamine + CO2 in the cytosol. Phsophatidyl-L-serine carboxy-lyase (EC 4.1.1.65), encoded by tts:Ththe16_1193.
- 1,2-diacyl-sn-glycerol 3-phosphate + CTP ⇌ PPi + CDP-diacylglycerol in the cytosol. CTP:phosphatidate cytidyltransferase (EC 2.7.7.41), encoded by gvg:HMPREF0421_20811.
- CDP-diacylglycerol + Phosphatidylglycerol ⇌ Cardiolipin + CMP + H+ in the cytosol. Cdp-Diacylglycerol:Phosphatidylglycerol 3-Phosphatidyltransferase (EC 2.7.8.-), encoded by gvg:HMPREF0421_20814.
- Glycerol-3-phosphate + CDP-diacylglycerol ⇌ Phosphatidylglycerophosphate + CMP + H+ in the cytosol. CDPdiacylglycerol:sn-glycerol-3-phosphate 3-phosphatidyltransferase (EC 2.7.8.5), encoded by gvg:HMPREF0421_20860 or gvg:HMPREF0421_20870.
- NAD + Glycerol-3-phosphate ⇌ NADH + H+ + Glycerone-phosphate in the cytosol. 1.1.1.8-RXN (EC 1.1.1.94), encoded by gvg:HMPREF0421_20312.
- NADP + Glycerol-3-phosphate ⇌ NADPH + H+ + Glycerone-phosphate in the cytosol. Glycerol-3-Phosphate Dehydrogenase (Nad(P)+)-(Nadp) (EC 1.1.1.94), encoded by gvg:HMPREF0421_20312.
- CTP + Glycerol-3-phosphate ⇌ CDPglycerol + PPi in the cytosol. CTP:sn-glycerol-3-phosphate cytidylyltransferase (EC 2.7.7.39), no gene assigned.

Subsystem: Glycerophospholipid metabolism